One subsystem of Path2Models BMID000000141602, a genome-scale metabolic model of Chloroflexus aggregans (strain MD-66 / DSM 9485): 42 reactions and 89 genes.
The model assigns no subsystems; reactions are grouped by the KEGG pathway of their KEGG reaction, so a group may be only a fragment of its pathway. Arrows are two-way because the pipeline did not curate directions.

1. ATP:D-fructose-6-phosphate 1-phosphotransferase, EC 2.7.1.11
   H(+) + D-fructofuranose 1,6-bisphosphate(4-) + ADP <-> ATP + beta-D-fructofuranose 6-phosphate(2-)  (intracellular)
   Genes: Cagg_2702 or Cagg_3643 or Cagg_0653 or Cagg_2118 or MetaCyc_GHS8_2740_MONOMER or MetaCyc_GHS8_3694_MONOMER

2. D-Fructose-1,6-bisphosphate 1-phosphohydrolase, EC 3.1.3.11
   H2O + D-fructofuranose 1,6-bisphosphate(4-) <-> beta-D-fructofuranose 6-phosphate(2-) + phosphate  (intracellular)
   Genes: Cagg_0653 or Cagg_2118 or Cagg_2702 or Cagg_3643 or MetaCyc_GHS8_659_MONOMER or MetaCyc_GHS8_2146_MONOMER

3. alpha-D-Glucose 6-phosphate ketol-isomerase, EC 5.3.1.9
   beta-D-fructofuranose 6-phosphate(2-) <-> alpha-D-glucose 6-phosphate(2-)  (intracellular)
   Genes: Cagg_1484 or MetaCyc_GHS8_1504_MONOMER

4. alpha-D-Glucose 6-phosphate ketol-isomerase, EC 5.1.3.15, 5.3.1.9
   alpha-D-glucose 6-phosphate(2-) <-> beta-D-glucose 6-phosphate(2-)  (intracellular)
   Genes: Cagg_1484

5. D-glucose-6-phosphate aldose-ketose-isomerase, EC 5.3.1.9
   beta-D-fructofuranose 6-phosphate(2-) <-> beta-D-glucose 6-phosphate(2-)  (intracellular)
   Genes: Cagg_1484 or MetaCyc_GHS8_1504_MONOMER

6. ATP:beta-D-glucose 6-phosphotransferase, EC 2.7.1.1, 2.7.1.2
   H(+) + beta-D-glucose 6-phosphate(2-) + ADP <-> beta-D-glucose + ATP  (intracellular)
   Genes: Cagg_0306 or Cagg_3048 or MetaCyc_GHS8_308_MONOMER

7. Polyphosphate:D-glucose 6-phosphotransferase, EC 2.7.1.63
   beta-D-glucose + an oligophosphate <-> an oligophosphate + beta-D-glucose 6-phosphate(2-)  (intracellular)
   Genes: Cagg_0306 or Cagg_3048

8. Polyphosphate:D-glucose 6-phosphotransferase, EC 2.7.1.63
   an oligophosphate + alpha-D-glucose <-> an oligophosphate + alpha-D-glucose 6-phosphate(2-)  (intracellular)
   Genes: Cagg_0306 or Cagg_3048

9. ATP:alpha-D-glucose 6-phosphotransferase, EC 2.7.1.1, 2.7.1.2
   H(+) + alpha-D-glucose 6-phosphate(2-) + ADP <-> ATP + alpha-D-glucose  (intracellular)
   Genes: Cagg_0306 or Cagg_3048

10. alpha-D-Glucose 6-phosphate phosphohydrolase, EC 3.1.3.9
   H2O + alpha-D-glucose 6-phosphate(2-) <-> phosphate + alpha-D-glucose  (intracellular)
   Genes: Cagg_0306 or Cagg_3048

11. ADP:D-glucose 6-phosphotransferase, EC 2.7.1.147
   H(+) + AMP + alpha-D-glucose 6-phosphate(2-) <-> ADP + alpha-D-glucose  (intracellular)
   Genes: Cagg_0306 or Cagg_3048

12. D-glucose 1-epimerase, EC 5.1.3.3
   beta-D-glucose <-> alpha-D-glucose  (intracellular)

13. alpha-D-Glucose 1-phosphate 1,6-phosphomutase, EC 5.4.2.10, 5.4.2.2, 5.4.2.5, 5.4.2.6, 5.4.2.8
   alpha-D-glucose 6-phosphate(2-) <-> alpha-D-glucose 1-phosphate(2-)  (intracellular)
   Genes: MetaCyc_GHS8_1999_MONOMER or MetaCyc_GHS8_2018_MONOMER

14. ADP:D-glucose 6-phosphotransferase, EC 2.7.1.147
   H(+) + AMP + beta-D-glucose 6-phosphate(2-) <-> beta-D-glucose + ADP  (intracellular)
   Genes: Cagg_0306 or Cagg_3048

15. ADP:D-fructose-6-phosphate 1-phosphotransferase, EC 2.7.1.146
   H(+) + AMP + D-fructofuranose 1,6-bisphosphate(4-) <-> ADP + beta-D-fructofuranose 6-phosphate(2-)  (intracellular)
   Genes: Cagg_0653 or Cagg_2118 or Cagg_2702 or Cagg_3643

16. ATP:3-phospho-D-glycerate 1-phosphotransferase, EC 2.7.2.3
   3-phosphonato-D-glyceroyl phosphate(4-) + ADP <-> 3-phospho-D-glycerate + ATP  (intracellular)
   Genes: Cagg_0642 or MetaCyc_GHS8_646_MONOMER

17. 2-Phospho-D-glycerate 2,3-phosphomutase, EC 5.4.2.1, 5.4.2.4
   3-phospho-D-glycerate <-> 2-phospho-D-glycerate  (intracellular)
   Genes: Cagg_0267 or Cagg_0398 or Cagg_0909 or Cagg_1694 or Cagg_1890 or Cagg_2177 or Cagg_3375 or Cagg_3578 or MetaCyc_GHS8_268_MONOMER or MetaCyc_GHS8_400_MONOMER or MetaCyc_GHS8_918_MONOMER or MetaCyc_GHS8_1716_MONOMER or MetaCyc_GHS8_2206_MONOMER or MetaCyc_GHS8_3421_MONOMER or MetaCyc_GHS8_3629_MONOMER or MetaCyc_GHS8_1913_MONOMER

18. 2-phospho-D-glycerate hydro-lyase (phosphoenolpyruvate-forming), EC 4.2.1.11
   H2O + phosphoenolpyruvate <-> 2-phospho-D-glycerate  (intracellular)
   Genes: Cagg_3739 or MetaCyc_GHS8_3791_MONOMER

19. D-glyceraldehyde-3-phosphate:ferredoxin oxidoreductase, EC 1.2.7.5, 1.2.7.6
   2 H(+) + 3-phospho-D-glycerate + 2 reduced ferredoxin <-> 2 oxidized ferredoxin + H2O + D-glyceraldehyde 3-phosphate  (intracellular)
   Genes: Cagg_1166 or Cagg_2271

20. D-glyceraldehyde-3-phosphate:NAD+ oxidoreductase (phosphorylating), EC 1.2.1.12, 1.2.1.13, 1.2.1.59
   H(+) + NADH(2-) + 3-phosphonato-D-glyceroyl phosphate(4-) <-> D-glyceraldehyde 3-phosphate + NAD(+) + phosphate  (intracellular)
   Genes: Cagg_3678 or Cagg_3726 or MetaCyc_GHS8_3729_MONOMER or MetaCyc_GHS8_3778_MONOMER

21. D-glyceraldehyde-3-phosphate aldose-ketose-isomerase, EC 5.3.1.1
   glycerone phosphate <-> D-glyceraldehyde 3-phosphate  (intracellular)
   Genes: Cagg_0927 or MetaCyc_GHS8_936_MONOMER

22. D-glyceraldehyde-3-phosphate:NADP+ oxidoreductase (phosphorylating), EC 1.2.1.13, 1.2.1.59
   H(+) + 3-phosphonato-D-glyceroyl phosphate(4-) + NADPH <-> NADP(+) + D-glyceraldehyde 3-phosphate + phosphate  (intracellular)
   Genes: Cagg_3678 or Cagg_3726

23. D-glyceraldehyde 3-phosphate:NADP+ oxidoreductase, EC 1.2.1.9
   H2O + NADP(+) + D-glyceraldehyde 3-phosphate <-> 2 H(+) + 3-phospho-D-glycerate + NADPH  (intracellular)
   Genes: Cagg_1166 or Cagg_2271

24. D-fructose-1,6-bisphosphate D-glyceraldehyde-3-phosphate-lyase (glycerone-phosphate-forming), EC 4.1.2.13
   D-fructofuranose 1,6-bisphosphate(4-) <-> D-glyceraldehyde 3-phosphate + glycerone phosphate  (intracellular)

25. Acetaldehyde:NADP+ oxidoreductase, EC 1.2.1.3, 1.2.1.4, 1.2.1.5
   H2O + NADP(+) + acetaldehyde <-> 2 H(+) + acetate + NADPH  (intracellular)
   Genes: Cagg_1702 or MetaCyc_GHS8_2061_MONOMER

26. Acetaldehyde:NAD+ oxidoreductase, EC 1.17.1.4, 1.2.1.18, 1.2.1.19, 1.2.1.21, 1.2.1.22, 1.2.1.24, 1.2.1.28, 1.2.1.3, 1.2.1.31, 1.2.1.32, 1.2.1.36, 1.2.1.39, 1.2.1.41, 1.2.1.46, 1.2.1.47, 1.2.1.48, 1.2.1.5, 1.2.1.69, 1.2.1.8, 1.5.1.12
   H2O + acetaldehyde + NAD(+) <-> 2 H(+) + NADH(2-) + acetate  (intracellular)
   Genes: Cagg_1702 or MetaCyc_GHS8_1028_MONOMER or MetaCyc_GHS8_1724_MONOMER or MetaCyc_GHS8_2061_MONOMER or MetaCyc_GHS8_2066_MONOMER or MetaCyc_GHS8_3458_MONOMER

27. Acetate:CoA ligase (AMP-forming), EC 6.2.1.1
   diphosphate(3-) + AMP + acetyl-CoA(4-) <-> CoA + acetate + ATP  (intracellular)
   Genes: Cagg_3789 or MetaCyc_GHS8_3842_MONOMER or MetaCyc_GHS8_3891_MONOMER

28. Acetate:CoA ligase (ADP-forming), EC 6.2.1.13
   CoA + acetate + ATP <-> acetyl-CoA(4-) + ADP + phosphate  (intracellular)
   Genes: Cagg_3789 or MetaCyc_GHS8_3891_MONOMER

29. acetyl-CoA:enzyme N6-(dihydrolipoyl)lysine S-acetyltransferase, EC 2.3.1.12
   dihydrolipoylprotein + acetyl-CoA(4-) <-> CoA + [Dihydrolipoyllysine-residue acetyltransferase] S-acetyldihydrolipoyllysine  (intracellular)
   Genes: Cagg_1617 or Cagg_0583 or Cagg_0584 or Cagg_0632 or Cagg_1128 or Cagg_1323 or Cagg_1615 or Cagg_1616 or Cagg_3766

30. R03270, EC 1.2.4.1
   H(+) + [Dihydrolipoyllysine-residue acetyltransferase] S-acetyldihydrolipoyllysine + Thiamine diphosphate <-> 2-Hydroxyethyl-ThPP + Enzyme N6-(lipoyl)lysine  (intracellular)
   Genes: Cagg_0583 or Cagg_0584 or Cagg_0632 or Cagg_1615 or Cagg_1616 or Cagg_3766 or Cagg_1128 or Cagg_1323 or Cagg_1617

31. pyruvate:thiamin diphosphate acetaldehydetransferase (decarboxylating), EC 1.2.4.1, 2.2.1.6, 4.1.1.1
   H(+) + H(+) + pyruvate + Thiamine diphosphate <-> CO(2) + 2-Hydroxyethyl-ThPP  (intracellular)
   Genes: Cagg_0583 or Cagg_0584 or Cagg_0632 or Cagg_1615 or Cagg_1616 or Cagg_3766 or Cagg_1240 or Cagg_1241 or Cagg_1128 or Cagg_1323 or Cagg_1617 or MetaCyc_GHS8_588_MONOMER or MetaCyc_GHS8_1636_MONOMER or MetaCyc_GHS8_3818_MONOMER

32. GTP:oxaloacetate carboxy-lyase (adding GTP;phosphoenolpyruvate-forming), EC 4.1.1.32
   H(+) + oxaloacetate + GTP <-> CO(2) + GDP(2-) + phosphoenolpyruvate  (intracellular)
   Genes: Cagg_3060 or Cagg_0058 or Cagg_0399 or MetaCyc_GHS8_3103_MONOMER

33. ITP:oxaloacetate carboxy-lyase (adding ITP; phosphoenolpyruvate-forming), EC 4.1.1.32, 4.1.1.49
   H(+) + CO(2) + phosphoenolpyruvate + IDP <-> ITP(3-) + oxaloacetate  (intracellular)
   Genes: Cagg_3060 or Cagg_0058 or Cagg_0399

34. ATP:oxaloacetate carboxy-lyase (transphosphorylating;phosphoenolpyruvate-forming), EC 4.1.1.49
   CO(2) + ADP + phosphoenolpyruvate <-> ATP + oxaloacetate  (intracellular)
   Genes: Cagg_0058 or Cagg_0399 or Cagg_3060

35. pyruvate:ferredoxin 2-oxidoreductase (CoA-acetylating), EC 1.2.7.-, 1.2.7.1
   H(+) + CO(2) + reduced ferredoxin + acetyl-CoA(4-) <-> CoA + oxidized ferredoxin + pyruvate  (intracellular)
   Genes: Cagg_2636 or Cagg_0583 or Cagg_0584 or Cagg_0632 or Cagg_1128 or Cagg_1323 or Cagg_1615 or Cagg_1616 or Cagg_1617 or Cagg_3766 or MetaCyc_GHS8_2137_MONOMER

36. (S)-Lactate:NAD+ oxidoreductase, EC 1.1.1.27
   H(+) + NADH(2-) + pyruvate <-> (S)-lactate + NAD(+)  (intracellular)
   Genes: Cagg_2397 or MetaCyc_GHS8_2430_MONOMER

37. ethanol:NAD+ oxidoreductase, EC 1.1.1.1, 1.1.1.6, 1.1.1.71, 1.1.1.78
   H(+) + NADH(2-) + acetaldehyde <-> ethanol + NAD(+)  (intracellular)
   Genes: Cagg_1718 or MetaCyc_GHS8_1740_MONOMER

38. Ethanol:NADP+ oxidoreductase, EC 1.1.1.1, 1.1.1.184, 1.1.1.191, 1.1.1.2, 1.1.1.21, 1.1.1.215, 1.1.1.263, 1.1.1.265, 1.1.1.283, 1.1.1.71, 1.1.1.72, 1.1.1.79, 1.1.1.91
   H(+) + NADPH + acetaldehyde <-> ethanol + NADP(+)  (intracellular)
   Genes: Cagg_1718

39. ethanol:cytochrome c oxidoreductase, EC 1.1.2.8
   2 H(+) + 2 ferrocytochrome c + acetaldehyde <-> 2 ferricytochrome c + ethanol  (intracellular)
   Genes: Cagg_1718

40. ethanol:cytochrome c oxidoreductase, EC 1.1.2.7
   2 H(+) + 2 a reduced cytochrome cL + acetaldehyde <-> ethanol + 2 Cytochrome cL  (intracellular)
   Genes: Cagg_1718

41. enzyme N6-(dihydrolipoyl)lysine:NAD+ oxidoreductase, EC 1.8.1.4
   H(+) + NADH(2-) + Enzyme N6-(lipoyl)lysine <-> dihydrolipoylprotein + NAD(+)  (intracellular)
   Genes: Cagg_1128 or Cagg_1323 or Cagg_2097 or Cagg_2109 or Cagg_2110 or Cagg_3651 or Cagg_3652 or Cagg_3722 or Cagg_3723 or Cagg_2095 or Cagg_2096 or Cagg_3767 or Cagg_0583 or Cagg_0584 or Cagg_0632 or Cagg_1615 or Cagg_1616 or Cagg_1617 or Cagg_3766

42. ATP:pyruvate 2-O-phosphotransferase, EC 2.7.1.40
   pyruvate + ATP <-> H(+) + ADP + phosphoenolpyruvate  (intracellular)
   Genes: Cagg_0312 or Cagg_2814 or MetaCyc_GHS8_314_MONOMER

Genes: Cagg_1702, MetaCyc_GHS8_1028_MONOMER, MetaCyc_GHS8_1724_MONOMER, MetaCyc_GHS8_2061_MONOMER, MetaCyc_GHS8_2066_MONOMER, MetaCyc_GHS8_3458_MONOMER, Cagg_1718, MetaCyc_GHS8_1740_MONOMER, Cagg_0583, Cagg_0584, Cagg_0632, Cagg_1615, Cagg_1616, Cagg_3766, Cagg_1240, Cagg_1241, Cagg_1128, Cagg_1323, Cagg_1617, MetaCyc_GHS8_588_MONOMER, MetaCyc_GHS8_1636_MONOMER, MetaCyc_GHS8_3818_MONOMER, Cagg_2397, MetaCyc_GHS8_2430_MONOMER, Cagg_0312, Cagg_2814, MetaCyc_GHS8_314_MONOMER, Cagg_3739, MetaCyc_GHS8_3791_MONOMER, Cagg_0267, Cagg_0398, Cagg_0909, Cagg_1694, Cagg_1890, Cagg_2177, Cagg_3375, Cagg_3578, MetaCyc_GHS8_268_MONOMER, MetaCyc_GHS8_400_MONOMER, MetaCyc_GHS8_918_MONOMER, MetaCyc_GHS8_1716_MONOMER, MetaCyc_GHS8_2206_MONOMER, MetaCyc_GHS8_3421_MONOMER, MetaCyc_GHS8_3629_MONOMER, MetaCyc_GHS8_1913_MONOMER, Cagg_3678, Cagg_3726, MetaCyc_GHS8_3729_MONOMER, MetaCyc_GHS8_3778_MONOMER, Cagg_0927, MetaCyc_GHS8_936_MONOMER, Cagg_2702, Cagg_3643, Cagg_0653, Cagg_2118, MetaCyc_GHS8_2740_MONOMER, MetaCyc_GHS8_3694_MONOMER, MetaCyc_GHS8_659_MONOMER, MetaCyc_GHS8_2146_MONOMER, Cagg_1484, MetaCyc_GHS8_1504_MONOMER, Cagg_0306, Cagg_3048, MetaCyc_GHS8_308_MONOMER, Cagg_2097, Cagg_2109, Cagg_2110, Cagg_3651, Cagg_3652, Cagg_3722, Cagg_3723, Cagg_2095, Cagg_2096, Cagg_3767, Cagg_0642, MetaCyc_GHS8_646_MONOMER, Cagg_3060, Cagg_0058, Cagg_0399, MetaCyc_GHS8_3103_MONOMER, Cagg_1166, Cagg_2271, Cagg_3789, MetaCyc_GHS8_3842_MONOMER, MetaCyc_GHS8_3891_MONOMER, Cagg_2636, MetaCyc_GHS8_2137_MONOMER, MetaCyc_GHS8_1999_MONOMER, MetaCyc_GHS8_2018_MONOMER

Subsystem: Glycolysis / Gluconeogenesis